AGORA2 Streptococcus agalactiae GB00640: Bile acid metabolism
Organism: Streptococcus agalactiae GB00640
4 reactions and 6 genes.

reaction | equation | compartment | EC | gene rule | PMID
DHOCEHL: 7alpha,12alpha-dihydroxy-3-oxochol-4-enoate hydro-lyase | 7alpha,12alpha-Dihydroxy-3-oxochol-4-enoate <-> Water + 12alpha-Hydroxy-3-oxochola-4,6-dienoate | cytosol | - | WP_000022836.1 | -
GDCABSHe: Glycodeoxycholate hydrolysis by bile salt hydrolase (EC 3.5.1.24) | Glycodeoxycholic Acid + Water -> deoxycholic acid + Glycine + proton | extracellular space | - | SAG0334_RS119640 or SAG0334_RS118020 or QOR44_RS03605 [WP_001254338.1] or QOR44_RS00735 [WP_001231504.1] | -
HC01459OR: rxn03289 | 3alpha,7alpha,12alpha,24-Tetrahydroxy-5beta-cholestanoyl-CoA + Nicotinamide adenine dinucleotide <-> 3alpha,7alpha,12alpha-trihydroxy-24-oxo-5beta-cholestan-26-oyl-CoA(4-) + proton + Nicotinamide adenine dinucleotide - reduced | cytosol | - | SAG0334_RS118455 | -
TDCABSHe: Taurodeoxycholate hydrolysis by bile salt hydrolase (EC 3.5.1.24) | Water + Taurodeoxycholic acid -> deoxycholic acid + Taurine | extracellular space | - | QOR44_RS03605 [WP_001254338.1] or QOR44_RS00735 [WP_001231504.1] or SAG0334_RS118020 or SAG0334_RS119640 | -